NL_bin_36_pep (JianfengLiu1/Biohydrogen_GEMs_iMeta): Terpenoid backbone biosynthesis
Organism: an organism or community that the file does not name
3 reactions and 2 genes.
The model file names no subsystems; reactions are grouped by the subsystem or pathway that their identifiers have in BiGG, VMH, KEGG or MetaCyc, so a group may be only a fragment of its pathway.

1. Geranylgeranyltranstransferase (GGTT), EC 2.5.1.81
   Geranylgeranyl diphosphate + Isopentenyl diphosphate → All trans Pentaprenyl diphosphate + Diphosphate  (cytosol)
   Genes: NL_bin_36_GM000704

2. Trans pentaprenyltranstransferase (PPTT), EC 2.5.1.-
   Isopentenyl diphosphate + All trans Pentaprenyl diphosphate → All trans Hexaprenyl diphosphate + Diphosphate  (cytosol)

3. MECDPDH4E
   2-C-methyl-D-erythritol 2,4-cyclodiphosphate + Reduced ferredoxin + H+ ⇌ Oxidized ferredoxin + 1-hydroxy-2-methyl-2-(E)-butenyl 4-diphosphate + H2O  (cytosol)
   Genes: NL_bin_36_GM001258

Genes: NL_bin_36_GM000704, NL_bin_36_GM001258